Cardiolipin Biosynthesis CL(10:0/10:0/i-20:0/23:0) (SMP0175844, PW177536)

Organism: Homo sapiens
Category: Metabolic

Summary
Cardiolipin (CL) is an important component of the inner mitochondrial membrane where it constitutes about 20% of the total lipid composition. It is essential for the optimal function of numerous enzymes that are involved in mitochondrial energy metabolism (Wikipedia). Cardiolipin biosynthesis occurs mainly in the mitochondria, but there also exists an alternative synthesis route for CDP-diacylglycerol that takes place in the endoplasmic reticulum. This second route may supplement this pathway. All membrane-localized enzymes are coloured dark green in the image. First, dihydroxyacetone phosphate (or glycerone phosphate) from glycolysis is used by the cytosolic enzyme glycerol-3-phosphate dehydrogenase [NAD(+)] to synthesize sn-glycerol 3-phosphate. Second, the mitochondrial outer membrane enzyme glycerol-3-phosphate acyltransferase esterifies an acyl-group to the sn-1 position of sn-glycerol 3-phosphate to form 1-acyl-sn-glycerol 3-phosphate (lysophosphatidic acid or LPA). Third, the enzyme 1-acyl-sn-glycerol-3-phosphate acyltransferase converts LPA into phosphatidic acid (PA or 1,2-diacyl-sn-glycerol 3-phosphate) by esterifying an acyl-group to the sn-2 position of the glycerol backbone. PA is then transferred to the inner mitochondrial membrane to continue cardiolipin synthesis. Fourth, magnesium-dependent phosphatidate cytidylyltransferase catalyzes the conversion of PA into CDP-diacylglycerol. Fifth, CDP-diacylglycerol--glycerol-3-phosphate 3-phosphatidyltransferase synthesizes phosphatidylglycerophosphate (PGP). Sixth, phosphatidylglycerophosphatase and protein-tyrosine phosphatase dephosphorylates PGP to form phosphatidylglycerol (PG). Last, cardiolipin synthase catalyzes the synthesis of cardiolipin by transferring a phosphatidyl group from a second CDP-diacylglycerol to PG. It requires a divalent metal cation cofactor.

References
PMID 16678169, PMID 21173190, PMID 22409430, PMID 18238778, PMID 16460752, PMID 24549054, PMID 7772607, PMID 14702039, PMID 17974005